ModelinRefCondition_csn_c (bgoli/cbmpy-dev): Glycolysis / Gluconeogenesis
Organism: an organism or community that the file does not name
22 reactions.
The model file names no subsystems; reactions are grouped by the subsystem or pathway that their identifiers have in BiGG, VMH, KEGG or MetaCyc, so a group may be only a fragment of its pathway.

1. Glucokinase
   ATP + D-Glucose → ADP + H+ + D-Glucose 6-phosphate  (cytosol)

2. enolase, EC 4.2.1.11
   D-Glycerate 2-phosphate ⇌ H2O + Phosphoenolpyruvate  (cytosol)

3. pyruvate kinase, EC 2.7.1.40
   ADP + H+ + Phosphoenolpyruvate → ATP + Pyruvate  (cytosol)

4. pyruvate dehydrogenase, EC 1.2.1, 1.2.1.51, 1.2.4.1
   Nicotinamide adenine dinucleotide + Coenzyme A + Pyruvate → Nicotinamide adenine dinucleotide - reduced + CO2 + Acetyl-CoA  (cytosol)

5. phosphoenolpyruvate synthase, EC 2.7.9.2
   ATP + H2O + Pyruvate → 2 H+ + Phosphate + AMP + Phosphoenolpyruvate  (cytosol)

6. Pyruvate-ferredoxin oxidoreductase, EC 1.2.7.1, 1.2.7.11
   Coenzyme A + Pyruvate + 2 Oxidized ferredoxin → H+ + CO2 + Acetyl-CoA + 2 Reduced ferredoxin  (cytosol)

7. phosphoglycerate mutase, EC 5.4.2.1, 5.4.2.11, 5.4.2.12
   D-Glycerate 2-phosphate ⇌ 3-Phospho-D-glycerate  (cytosol)

8. phosphoglycerate kinase, EC 2.7.2.3
   ATP + 3-Phospho-D-glycerate ⇌ ADP + 3-Phospho-D-glyceroyl phosphate  (cytosol)

9. glyceraldehyde-3-phosphate dehydrogenase (NAD(P)+) (phosphorylating), EC 1.2.1.13, 1.2.1.59
   H+ + Nicotinamide adenine dinucleotide phosphate - reduced + 3-Phospho-D-glyceroyl phosphate → Nicotinamide adenine dinucleotide phosphate + Phosphate + Glyceraldehyde 3-phosphate  (cytosol)

10. triose-phosphate isomerase, EC 5.3.1.1
   Dihydroxyacetone phosphate ⇌ Glyceraldehyde 3-phosphate  (cytosol)

11. fructose-bisphosphate aldolase, EC 4.1.2.13
   D-Fructose 1,6-bisphosphate ⇌ Glyceraldehyde 3-phosphate + Dihydroxyacetone phosphate  (cytosol)

12. Diphosphoglyceromutase, EC 5.4.2.4
   3-Phospho-D-glyceroyl phosphate ⇌ H+ + 2,3-Disphospho-D-glycerate  (cytosol)

13. hexokinase (D-glucose_ATP), EC 2.7.1.1, 2.7.1.2
   ATP + D-Glucose → ADP + D-Glucose 6-phosphate + H+  (cytosol)

14. Glucose-6-phosphate isomerase, EC 5.3.1.9
   D-Glucose 6-phosphate ⇌ D-Fructose 6-phosphate  (cytosol)

15. Phosphofructokinase, EC 2.7.1.11
   ATP + D-Fructose 6-phosphate → ADP + H+ + D-Fructose 1,6-bisphosphate  (cytosol)

16. fructose-bisphosphatase, EC 3.1.3.11
   H2O + D-Fructose 1,6-bisphosphate → Phosphate + D-Fructose 6-phosphate  (cytosol)

17. alcohol dehydrogenase (ethanol, NADP), EC 1.1.1.1, 1.1.1.184, 1.1.1.2
   Nicotinamide adenine dinucleotide phosphate + Ethanol ⇌ H+ + Nicotinamide adenine dinucleotide phosphate - reduced + Acetaldehyde  (cytosol)

18. glycogen phosphorylase
   Phosphate + Glycogen → D-Glucose 1-phosphate  (cytosol)

19. glucose-1-phosphate adenylyltransferase, EC 2.7.7.27
   ATP + H+ + D-Glucose 1-phosphate → Diphosphate + ADPglucose  (cytosol)

20. glycogen synthase (ADPGlc), EC 2.4.1.21
   ADPglucose → ADP + H+ + Glycogen  (cytosol)

21. 1,4-alpha-glucan branching enzyme (glycogen -> bglycogen), EC 2.4.1.18
   Glycogen → branching glycogen  (cytosol)

22. glycogen phosphorylase, EC 2.4.1.1
   Phosphate + branching glycogen → D-Glucose 1-phosphate  (cytosol)